Leaf371 (apachecolab/GEM-Generation-Pipeline): Vitamin B6 metabolism
Organism: an organism or community that the file does not name
13 reactions and 7 genes.

1. Pyridoxine kinase, EC 2.7.1.35
   ATP + Pyridoxine => ADP + H+ + Pyridoxine 5'-phosphate  (cytosol)
   Genes: WP_062593598.1

2. Pyridoxine 5'-phosphate oxidase, EC 1.4.3.5
   O_2 + Pyridoxine 5'-phosphate => Hydrogen peroxide + Pyridoxal 5'-phosphate  (cytosol)
   Genes: WP_062594622.1

3. 4-Hydroxy-L-threonine synthase, EC 4.2.3.1
   H_2O + O-Phospho-4-hydroxy-L-threonine => 4-Hydroxy-L-threonine + Phosphate  (cytosol)
   Genes: WP_062594642.1

4. Erythrose 4-phosphate dehydrogenase, EC 1.2.1.72
   D-Erythrose 4-phosphate + H_2O + NAD+ <=> 4-Phospho-D-erythronate + 2 H+ + NADH  (cytosol)
   Genes: WP_062595795.1

5. Erythronate 4-phosphate (4per) dehydrogenase, EC 1.1.1.290
   4-Phospho-D-erythronate + NAD+ <=> H+ + NADH + 2-Oxo-3-hydroxy-4-phosphobutanoate  (cytosol)

6. O-Phospho-4-hydroxy-L-threonine:2-oxoglutarate aminotransferase, EC 2.6.1.52
   L-Glutamate + 2-Oxo-3-hydroxy-4-phosphobutanoate <=> 2-Oxoglutarate + O-Phospho-4-hydroxy-L-threonine  (cytosol)

7. Pyridoxine 5'-phosphate synthase
   1-deoxy-D-xylulose 5-phosphate + NAD+ + O-Phospho-4-hydroxy-L-threonine => CO_2 + 2 H_2O + H+ + NADH + Pyridoxine 5'-phosphate + Phosphate  (cytosol)
   Genes: WP_062592562.1 or WP_062594847.1 or (WP_062592562.1 and WP_062592597.1)

8. Hypothetical enyme, EC 3.1.3.74
   H_2O + Pyridoxamine 5'-phosphate => Phosphate + Pyridoxamine  (cytosol)

9. Pyridoxamine kinase, EC 2.7.1.35
   ATP + Pyridoxamine => ADP + H+ + Pyridoxamine 5'-phosphate  (cytosol)
   Genes: WP_062593598.1

10. Pyridoxamine 5'-phosphate oxidase, EC 1.4.3.5
   H_2O + O_2 + Pyridoxamine 5'-phosphate => Hydrogen peroxide + Ammonium + Pyridoxal 5'-phosphate  (cytosol)
   Genes: WP_062594622.1

11. Pyridoxal oxidase, EC 1.4.3.5
   2 Hydrogen peroxide + Pyridoxamine => 2 H_2O + Ammonium + 0.5 O_2 + Pyridoxal  (cytosol)
   Genes: WP_062594622.1

12. Pyridoxine oxidase, EC 1.1.3.12, 1.4.3.5
   O_2 + Pyridoxine => Hydrogen peroxide + Pyridoxal  (cytosol)
   Genes: WP_062594622.1

13. Pyridoxal kinase, EC 2.7.1.35
   ATP + Pyridoxal => ADP + H+ + Pyridoxal 5'-phosphate  (cytosol)
   Genes: WP_062593598.1